Metabolic pathways - Anolis carolinensis (green anole) (part 8 of 13)
KEGG pathway acs01100
Organism: Anolis carolinensis (green anole) (Eukaryotes > Animals > Reptiles > Squamata)
Derived from the reference map by orthology, which does not show that the pathway is active here.

Further reactions
(S)-Methylmalonate semialdehyde <=> L-3-Aminoisobutanoate. L-3-Aminoisobutanoate + 2-Oxoglutarate <=> (S)-Methylmalonate semialdehyde + L-Glutamate (R04188, EC 2.6.1.22). Catalysed by 4-aminobutyrate aminotransferase / (S)-3-amino-2-methylpropionate transaminase: abat.
2-Methylpropanoyl-CoA <=> [Dihydrolipoyllysine-residue (2-methylpropanoyl)transferase] S-(2-methylpropanoyl)dihydrolipoyllysine. 2-Methylpropanoyl-CoA + Enzyme N6-(dihydrolipoyl)lysine <=> CoA + [Dihydrolipoyllysine-residue (2-methylpropanoyl)transferase] S-(2-methylpropanoyl)dihydrolipoyllysine (R02662, EC 2.3.1.168). Catalysed by 2-oxoisovalerate dehydrogenase E2 component (dihydrolipoyl transacylase): dbt.
(9Z,12Z,15Z)-Octadecatrienoic acid <=> Phosphatidylcholine. Phosphatidylcholine + H2O <=> 1-Acyl-sn-glycero-3-phosphocholine + (9Z,12Z,15Z)-Octadecatrienoic acid (R07859, EC 3.1.1.4). Catalysed by secretory phospholipase A2: 100551783, pla2g3 (100553598), pla2g1b (100556138), pla2g12a (100563805), pla2g12b (100565038), 100568079, 100568171, 103278993, proca1 (103282130); phospholipase B1, membrane-associated: plb1 (100563592), 103283043; cytosolic phospholipase A2: pla2g4a (100559141), pla2g4f (100560219), 100560615, 100560813, 100561010, 100561210, 100561409, 100561608, pla2g4b (100562197), 100562400, 100567537, 100567732, pla2g4c (103279773), 107982241; HRAS-like suppressor 3: 100562084, 100562853, 100563278, 100563610, 100563834, 103278954.
Phosphatidylcholine <=> Phosphatidate. Phosphatidylcholine + H2O <=> Phosphatidate + Choline (R01310, EC 3.1.4.4). Catalysed by phospholipase D1/2: pld1 (100566734); phospholipase D3/4: pld4 (100556485), pld3 (100565580).
Phosphatidylcholine <=> Phosphatidylserine. Phosphatidylcholine + L-Serine <=> Phosphatidylserine + Choline (R07377). Catalysed by phosphatidylserine synthase 1: ptdss1 (100564978).
(9Z,12Z,15Z)-Octadecatrienoic acid <=> Phosphatidylcholine. Phosphatidylcholine + H2O <=> 2-Acyl-sn-glycero-3-phosphocholine + (9Z,12Z,15Z)-Octadecatrienoic acid (R07860, EC 3.1.1.32). Catalysed by HRAS-like suppressor 3: 100562084, 100562853, 100563278, 100563610, 100563834, 103278954.
Phenylpyruvate <=> 2-Hydroxyphenylacetate. Phenylpyruvate + Oxygen <=> 2-Hydroxyphenylacetate + CO2 (R01372, EC 1.13.11.27). Catalysed by 4-hydroxyphenylpyruvate dioxygenase: hpd.
L-Phenylalanine <=> Phenylpyruvate. L-Phenylalanine + H2O + Oxygen <=> Phenylpyruvate + Ammonia + Hydrogen peroxide (R00689, EC 1.4.3.2). Catalysed by L-amino-acid oxidase: 100563852, 100566795, 100566990, 100567189.
Phenylacetic acid <=> Phenylacetaldehyde. Phenylacetaldehyde + NAD+ + H2O <=> Phenylacetic acid + NADH + H+ (R02536, EC 1.2.1.5). Catalysed by aldehyde dehydrogenase (NAD(P)+): 100558516, 100559308, aldh3b1.
Phenylacetic acid <=> Phenylacetaldehyde. Phenylacetaldehyde + NADP+ + H2O <=> Phenylacetic acid + NADPH + H+ (R02537, EC 1.2.1.5). Catalysed by aldehyde dehydrogenase (NAD(P)+): 100558516, 100559308, aldh3b1.
3-Fumarylpyruvate <=> Fumarate + Pyruvate. 3-Fumarylpyruvate + H2O <=> Fumarate + Pyruvate (R01085, EC 3.7.1.5). Catalysed by acylpyruvate hydrolase: fahd1 (100566181).
Gentisate aldehyde <=> 2,5-Dihydroxybenzoate. 2,5-Dihydroxybenzoate + Hydrogen peroxide <=> Gentisate aldehyde + Oxygen + H2O (R02657, EC 1.2.3.1). Catalysed by aldehyde oxidase: 100565091, 100565481, 100565681, 100565879.
L-Phenylalanine <=> Phenethylamine. L-Phenylalanine <=> Phenethylamine + CO2 (R00699, EC 4.1.1.28). Catalysed by aromatic-L-amino-acid/L-tryptophan decarboxylase: ddc.
L-Phenylalanine <=> L-Tyrosine. Tetrahydrobiopterin + L-Phenylalanine + Oxygen <=> Dihydrobiopterin + L-Tyrosine + H2O (R01795, EC 1.14.16.1). Catalysed by phenylalanine-4-hydroxylase: pah (100562752).
L-Tyrosine + 3,4-Dihydroxy-L-phenylalanine <=> Dopaquinone. 3,4-Dihydroxy-L-phenylalanine + L-Tyrosine + Oxygen <=> Dopaquinone + 3,4-Dihydroxy-L-phenylalanine + H2O (R02078, EC 1.14.18.1). Catalysed by tyrosinase: tyr.
4-Hydroxyphenylacetaldehyde <=> 4-Hydroxyphenylacetate. 4-Hydroxyphenylacetaldehyde + NAD+ + H2O <=> 4-Hydroxyphenylacetate + NADH + H+ (R02695, EC 1.2.1.5). Catalysed by aldehyde dehydrogenase (NAD(P)+): 100558516, 100559308, aldh3b1.
4-Hydroxyphenylacetaldehyde <=> 4-Hydroxyphenylacetate. 4-Hydroxyphenylacetaldehyde + NADP+ + H2O <=> 4-Hydroxyphenylacetate + NADPH + H+ (R02697, EC 1.2.1.5). Catalysed by aldehyde dehydrogenase (NAD(P)+): 100558516, 100559308, aldh3b1.
Mandelonitrile <=> Prunasin. Prunasin + H2O <=> Mandelonitrile + D-Glucose (R02558, EC 3.2.1.21). Catalysed by beta-glucosidase: 103280967; beta-glucosidase: lctl (100557693).
Prunasin <=> Amygdalin. Prunasin + D-Glucose <=> Amygdalin + H2O (R02985, EC 3.2.1.21). Catalysed by beta-glucosidase: 103280967; beta-glucosidase: lctl.
Quercetin <=> Isoquercitrin. Isoquercitrin + H2O <=> Quercetin + beta-D-Glucose (R13065, EC 3.2.1.21). Catalysed by beta-glucosidase: 103280967; beta-glucosidase: lctl.
4-Coumaryl alcohol <=> p-Hydroxyphenyl lignin (R04007, EC 1.11.1.7). Catalysed by peroxiredoxin 6: prdx6 (100551732).
Coniferyl alcohol <=> Guaiacyl lignin (R02596, EC 1.11.1.7). Catalysed by peroxiredoxin 6: prdx6.
Sinapyl alcohol <=> Syringyl lignin (R03919, EC 1.11.1.7). Catalysed by peroxiredoxin 6: prdx6.
cis-Aconitate <=> Itaconate. cis-Aconitate <=> Itaconate + CO2 (R02243, EC 4.1.1.6). Catalysed by aconitate decarboxylase: acod1 (100561493), 100567429.
Citrate <=> beta-Citryl-L-glutamate. ATP + Citrate + L-Glutamate <=> ADP + Orthophosphate + beta-Citryl-L-glutamate (R10677, EC 6.3.1.17). Catalysed by beta-citrylglutamate/N-acetylaspartylglutamate synthase: rimklb (100563778).
3-Phospho-D-glyceroyl phosphate <=> 2,3-Bisphospho-D-glycerate (R01662, EC 5.4.2.4). Catalysed by bisphosphoglycerate/phosphoglycerate mutase: bpgm.
2,3-Bisphospho-D-glycerate <=> 3-Phospho-D-glycerate. 2,3-Bisphospho-D-glycerate + Protein histidine <=> 3-Phospho-D-glycerate + Protein N(tau)-phospho-L-histidine (R01516, EC 5.4.2.11). Catalysed by bisphosphoglycerate/phosphoglycerate mutase: bpgm.
2,3-Bisphospho-D-glycerate <=> 2-Phospho-D-glycerate. 2,3-Bisphospho-D-glycerate + H2O <=> 2-Phospho-D-glycerate + Orthophosphate (R09532, EC 3.1.3.80). Catalysed by multiple inositol-polyphosphate phosphatase / 2,3-bisphosphoglycerate 3-phosphatase: minpp1 (100555619).
D-Ribulose 5-phosphate <=> D-Ribulose. ATP + D-Ribulose <=> ADP + D-Ribulose 5-phosphate (R01526, EC 2.7.1.47). Catalysed by D-ribulokinase: fggy (100562483).
GTP <=> GMP. GTP + H2O <=> GMP + Diphosphate (R00426, EC 3.6.1.9). Catalysed by ectonucleotide pyrophosphatase/phosphodiesterase family member 1/3: enpp3, enpp1.
GMP <=> GDP. GDP + H2O <=> GMP + Orthophosphate (R00328, EC 3.6.1.5, 3.6.1.6). Catalysed by apyrase: entpd1, entpd3, entpd8; ectonucleoside triphosphate diphosphohydrolase 5/6: entpd5 (100555642), entpd6 (100561218); soluble calcium-activated nucleotidase 1: cant1 (100563392); ectonucleoside triphosphate diphosphohydrolase 4: entpd4 (100562980).
GDP <=> GTP. GTP + H2O <=> GDP + Orthophosphate (R00335, EC 3.6.1.5). Catalysed by apyrase: entpd1, entpd3, entpd8.
Guanosine 3'-diphosphate 5'-triphosphate <=> Guanosine 3',5'-bis(diphosphate). Guanosine 3'-diphosphate 5'-triphosphate + H2O <=> Guanosine 3',5'-bis(diphosphate) + Orthophosphate (R03409, EC 3.6.1.11). Catalysed by exopolyphosphatase: prune1 (100560554).
Guanosine 3',5'-bis(diphosphate) <=> GDP. Guanosine 3',5'-bis(diphosphate) + H2O <=> GDP + Diphosphate (R00336, EC 3.1.7.2). Catalysed by guanosine-3',5'-bis(diphosphate) 3'-pyrophosphohydrolase: ngrn (100559766).
GDP <=> GTP. GTP + Pyruvate <=> GDP + Phosphoenolpyruvate (R00430, EC 2.7.1.40). Catalysed by pyruvate kinase: pkm.
GTP <=> 3',5'-Cyclic GMP. GTP <=> 3',5'-Cyclic GMP + Diphosphate (R00434, EC 4.6.1.1, 4.6.1.2). Catalysed by adenylate cyclase 1: adcy1 (100564004); adenylate cyclase 2: adcy2 (100555265); adenylate cyclase 3: adcy3 (100558229); adenylate cyclase 4: adcy4 (100562762); adenylate cyclase 5: adcy5 (100558125); adenylate cyclase 6: adcy6 (100558069); adenylate cyclase 7: adcy7 (100558751); adenylate cyclase 8: adcy8 (100556578); adenylate cyclase 9: adcy9 (100556223); adenylate cyclase 10: adcy10 (100551626); guanylate cyclase soluble subunit alpha: gucy1a2 (100554615), gucy1a1 (100563220); guanylate cyclase soluble subunit beta: gucy1b1 (100563021), 100565491; heat-stable enterotoxin receptor: gucy2c (100563369); guanylate cyclase 2D/E: gucy2d (100558820); guanylate cyclase 2F: 100556473; atrial natriuretic peptide receptor 2: 100566773, npr2 (100568215); guanylate cyclase 2G: 100564400.
3',5'-Cyclic GMP <=> GMP. 3',5'-Cyclic GMP + H2O <=> GMP (R01234, EC 3.1.4.17, 3.1.4.35). Catalysed by cGMP-inhibited 3',5'-cyclic phosphodiesterase B: pde3b (100556429); dual 3',5'-cyclic-AMP and -GMP phosphodiesterase 11: pde11a (100560285); calcium/calmodulin-dependent 3',5'-cyclic nucleotide phosphodiesterase: 100554993, pde1b (100555873), pde1c (100556591), pde1a (100559800); rod cGMP-specific 3',5'-cyclic phosphodiesterase subunit beta: pde6b (100560718); cone cGMP-specific 3',5'-cyclic phosphodiesterase subunit alpha': pde6c (100566240); retinal rod rhodopsin-sensitive cGMP 3',5'-cyclic phosphodiesterase subunit delta: pde6d (100564605); retinal rod rhodopsin-sensitive cGMP 3',5'-cyclic phosphodiesterase subunit gamma: pde6g (100563391); retinal cone rhodopsin-sensitive cGMP 3',5'-cyclic phosphodiesterase subunit gamma: pde6h (100553314); high affinity cGMP-specific 3',5'-cyclic phosphodiesterase 9: pde9a (100567129); cGMP-specific 3',5'-cyclic phosphodiesterase: pde5a (100560459); cGMP-dependent 3',5'-cyclic phosphodiesterase: 103281257, pde2a (103281571); cAMP and cAMP-inhibited cGMP 3',5'-cyclic phosphodiesterase 10: pde10a (100561329); cGMP-inhibited 3',5'-cyclic phosphodiesterase A: pde3a (100555208).
Guanine <=> GMP. GMP + Diphosphate <=> Guanine + 5-Phospho-alpha-D-ribose 1-diphosphate (R01229, EC 2.4.2.8). Catalysed by hypoxanthine phosphoribosyltransferase: hprt1 (100555105).
Xanthine <=> Xanthosine 5'-phosphate. Xanthosine 5'-phosphate + Diphosphate <=> Xanthine + 5-Phospho-alpha-D-ribose 1-diphosphate (R02142, EC 2.4.2.8). Catalysed by hypoxanthine phosphoribosyltransferase: hprt1.
Xanthosine 5'-phosphate <=> Xanthosine. Xanthosine 5'-phosphate + H2O <=> Xanthosine + Orthophosphate (R02719, EC 3.1.3.5). Catalysed by 5'-nucleotidase: nt5c1a, nt5c1b, nt5c, nt5c2, 100562128, nt5m; 5'-nucleotidase: nt5e.
Xanthosine <=> Xanthine. Xanthosine + Orthophosphate <=> Xanthine + alpha-D-Ribose 1-phosphate (R02297, EC 2.4.2.1). Catalysed by purine-nucleoside phosphorylase: 100563682, pnp.
1,7-Dimethylxanthine <=> 1,7-Dimethyluric acid. 1,7-Dimethylxanthine + Oxygen + H2O <=> 1,7-Dimethyluric acid + Hydrogen peroxide (R07977, EC 1.17.3.2). Catalysed by xanthine dehydrogenase/oxidase: xdh.
dGTP <=> dGMP. dGTP + H2O <=> dGMP + Diphosphate (R01855, EC 3.6.1.-). Catalysed by XTP/dITP diphosphohydrolase: itpa (100556854).
Deoxyguanosine <=> dGMP. ATP + Deoxyguanosine <=> ADP + dGMP (R01967, EC 2.7.1.113). Catalysed by deoxycitidine/deoxyadenosine/deoxyguanosine kinase: dck (100554557), 100557346; deoxyguanosine kinase: dguok (100555629).
Deoxyguanosine <=> dGMP. dGMP + H2O <=> Deoxyguanosine + Orthophosphate (R01968, EC 3.1.3.5, 3.1.3.89). Catalysed by 5'-nucleotidase: nt5c1a, nt5c1b, nt5c, nt5c2, 100562128, nt5m; 5'-deoxynucleotidase: hddc2 (100562200); 5'-nucleotidase: nt5e.
Deoxyguanosine <=> Guanine. Deoxyguanosine + Orthophosphate <=> Guanine + 2-Deoxy-D-ribose 1-phosphate (R01969, EC 2.4.2.1). Catalysed by purine-nucleoside phosphorylase: 100563682, pnp.
Dihydrofolate <=> Folate. Dihydrofolate + NAD+ <=> Folate + NADH + H+ (R02235, EC 1.5.1.3). Catalysed by dihydrofolate reductase: dhfr.
Folate <=> Tetrahydrofolate. Tetrahydrofolate + 2 NAD+ <=> Folate + 2 NADH + 2 H+ (R00937, EC 1.5.1.3). Catalysed by dihydrofolate reductase: dhfr.
Tetrahydrofolate <=> 10-Formyltetrahydrofolate. 10-Formyltetrahydrofolate + NADP+ + H2O <=> Tetrahydrofolate + CO2 + NADPH + H+ (R00941, EC 1.5.1.6). Catalysed by formyltetrahydrofolate dehydrogenase: aldh1l2 (100552265).
5,10-Methylenetetrahydrofolate <=> 5-Methyltetrahydrofolate. 5-Methyltetrahydrofolate + NADP+ <=> 5,10-Methylenetetrahydrofolate + NADPH + H+ (R01224, EC 1.5.1.53). Catalysed by methylenetetrahydrofolate reductase (NADPH): mthfr (100554267).
Tetrahydrofolate <=> Folinic acid. Folinic acid + L-Glutamate <=> Tetrahydrofolate + N-Formyl-L-glutamate (R03189, EC 2.1.2.5). Catalysed by glutamate formiminotransferase / formiminotetrahydrofolate cyclodeaminase: ftcd.
Folinic acid <=> 5,10-Methenyltetrahydrofolate. ATP + Folinic acid + H+ <=> ADP + Orthophosphate + 5,10-Methenyltetrahydrofolate (R02301, EC 6.3.3.2). Catalysed by 5-formyltetrahydrofolate cyclo-ligase: mthfs (100554444).
5,10-Methenyltetrahydrofolate <=> 5-Formiminotetrahydrofolate. 5-Formiminotetrahydrofolate + H+ <=> 5,10-Methenyltetrahydrofolate + Ammonia (R02302, EC 4.3.1.4). Catalysed by glutamate formiminotransferase / formiminotetrahydrofolate cyclodeaminase: ftcd.
Tetrahydrofolate <=> 10-Formyltetrahydrofolate. L-Methionyl-tRNA + 10-Formyltetrahydrofolate <=> Tetrahydrofolate + N-Formylmethionyl-tRNA (R03940, EC 2.1.2.9). Catalysed by methionyl-tRNA formyltransferase: mtfmt (100552412).
Tetrahydrofolate <=> 5,10-Methenyltetrahydrofolate. 5'-Phosphoribosylglycinamide + 5,10-Methenyltetrahydrofolate + H2O <=> 5'-Phosphoribosyl-N-formylglycinamide + Tetrahydrofolate (R04326, EC 2.1.2.2). Catalysed by phosphoribosylamine--glycine ligase / phosphoribosylglycinamide formyltransferase / phosphoribosylformylglycinamidine cyclo-ligase: gart, 100565628.
Folate <=> Tetrahydrofolate. Tetrahydrofolate + 2 NADP+ <=> Folate + 2 NADPH + 2 H+ (R00940, EC 1.5.1.3). Catalysed by dihydrofolate reductase: dhfr.
Dihydrofolate <=> Folate. Dihydrofolate + NADP+ <=> Folate + NADPH + H+ (R02236, EC 1.5.1.3). Catalysed by dihydrofolate reductase: dhfr.
L-Methionine <=> 4-Methylthio-2-oxobutanoic acid. L-Methionine + H2O + Oxygen <=> 4-Methylthio-2-oxobutanoic acid + Ammonia + Hydrogen peroxide (R00648, EC 1.4.3.2). Catalysed by L-amino-acid oxidase: 100563852, 100566795, 100566990, 100567189.
Methanethiol <=> Hydrogen sulfide. Methanethiol + Oxygen + H2O <=> Hydrogen sulfide + Formaldehyde + Hydrogen peroxide (R01851, EC 1.8.3.4). Catalysed by methanethiol oxidase: 100553546, 100554987, 100555763, 100555959, 100556156, 100556353, 100560351, 100562181, 100562385, 100562580, 100562973, 100563172.
Thiosulfate <=> Sulfite. Thiosulfate + Cyanide ion <=> Sulfite + Thiocyanate (R01931, EC 2.8.1.1). Catalysed by thiosulfate/3-mercaptopyruvate sulfurtransferase: mpst, tst.
ADP <=> AMP. ADP + H2O <=> AMP + Orthophosphate (R00122, EC 3.6.1.5). Catalysed by apyrase: entpd1, entpd3, entpd8.
AMP <=> Adenosine. ATP + Adenosine <=> ADP + AMP (R00185, EC 2.7.1.20). Catalysed by adenosine kinase: adk (100552795).
Adenosine <=> Adenine. Adenosine + Orthophosphate <=> Adenine + alpha-D-Ribose 1-phosphate (R01561, EC 2.4.2.1). Catalysed by purine-nucleoside phosphorylase: 100563682, pnp; purine-nucleoside/S-methyl-5'-thioadenosine phosphorylase / adenosine deaminase: lacc1.
AMP <=> Adenine. AMP + Diphosphate <=> Adenine + 5-Phospho-alpha-D-ribose 1-diphosphate (R00190, EC 2.4.2.7). Catalysed by adenine phosphoribosyltransferase: aprt (100556354).
P1,P4-Bis(5'-adenosyl)tetraphosphate <=> ATP. P1,P4-Bis(5'-adenosyl)tetraphosphate + H2O <=> ATP + AMP (R00184, EC 3.6.1.17). Catalysed by bis(5'-nucleosidyl)-tetraphosphatase: nudt2 (100565132).
ATP <=> AMP. ATP + H2O <=> AMP + Diphosphate (R00087, EC 3.6.1.9). Catalysed by ectonucleotide pyrophosphatase/phosphodiesterase family member 1/3: enpp3, enpp1.
ATP <=> 3',5'-Cyclic AMP. ATP <=> 3',5'-Cyclic AMP + Diphosphate (R00089, EC 4.6.1.1). Catalysed by adenylate cyclase 1: adcy1; adenylate cyclase 2: adcy2; adenylate cyclase 3: adcy3; adenylate cyclase 4: adcy4; adenylate cyclase 5: adcy5; adenylate cyclase 6: adcy6; adenylate cyclase 7: adcy7; adenylate cyclase 8: adcy8; adenylate cyclase 9: adcy9; adenylate cyclase 10: adcy10.
3',5'-Cyclic AMP <=> AMP. 3',5'-Cyclic AMP + H2O <=> AMP (R00191, EC 3.1.4.17, 3.1.4.53). Catalysed by cAMP-specific phosphodiesterase 4: pde4d (100553294), pde4b (100558764), pde4a (100567896), pde4c (103281977); cGMP-inhibited 3',5'-cyclic phosphodiesterase B: pde3b; dual 3',5'-cyclic-AMP and -GMP phosphodiesterase 11: pde11a; calcium/calmodulin-dependent 3',5'-cyclic nucleotide phosphodiesterase: 100554993, pde1b, pde1c, pde1a; cGMP-dependent 3',5'-cyclic phosphodiesterase: 103281257, pde2a; high affinity cAMP-specific 3',5'-cyclic phosphodiesterase 7: pde7a (100564782), pde7b (100565124); high affinity cAMP-specific and IBMX-insensitive 3',5'-cyclic phosphodiesterase 8: pde8a (100557720), pde8b (100565292); cAMP and cAMP-inhibited cGMP 3',5'-cyclic phosphodiesterase 10: pde10a; cGMP-inhibited 3',5'-cyclic phosphodiesterase A: pde3a.
dATP <=> dADP. dATP + Pyruvate <=> dADP + Phosphoenolpyruvate (R01138, EC 2.7.1.40). Catalysed by pyruvate kinase: pkm.
dADP <=> dAMP. ATP + dAMP <=> ADP + dADP (R01547, EC 2.7.4.3). Catalysed by adenylate kinase: 100555519, ak8, ak2, ak1, ak7, ak5, ak4; adenylate kinase: ak6; adenylate/nucleoside-diphosphate kinase: ak9.
dAMP <=> Deoxyadenosine. dAMP + H2O <=> Deoxyadenosine + Orthophosphate (R02088, EC 3.1.3.5, 3.1.3.89). Catalysed by 5'-nucleotidase: nt5c1a, nt5c1b, nt5c, nt5c2, 100562128, nt5m; 5'-deoxynucleotidase: hddc2; 5'-nucleotidase: nt5e.
Deoxyadenosine <=> Deoxyinosine. Deoxyadenosine + H2O <=> Deoxyinosine + Ammonia (R02556, EC 3.5.4.4). Catalysed by adenosine deaminase: ada; adenosine deaminase CECR1: ada2.
Deoxyadenosine <=> Adenine. Deoxyadenosine + Orthophosphate <=> Adenine + 2-Deoxy-D-ribose 1-phosphate (R02557, EC 2.4.2.1). Catalysed by purine-nucleoside phosphorylase: 100563682, pnp.
dAMP <=> Deoxyadenosine. ATP + Deoxyadenosine <=> ADP + dAMP (R02089, EC 2.7.1.76). Catalysed by deoxycitidine/deoxyadenosine/deoxyguanosine kinase: dck, 100557346.
Sulfite <=> Sulfate. Sulfite + Oxygen + H2O <=> Sulfate + Hydrogen peroxide (R00533, EC 1.8.3.1). Catalysed by sulfite oxidase: suox (100555738).
Hydrogen sulfide <=> S-Sulfanylglutathione. Hydrogen sulfide + Glutathione + Quinone <=> S-Sulfanylglutathione + Hydroquinone (R11929, EC 1.8.5.8). Catalysed by eukaryotic sulfide quinone oxidoreductase: sqor (100559421).
S-Sulfanylglutathione <=> Sulfite. S-Sulfanylglutathione + Oxygen + H2O <=> Glutathione + Sulfite (R08678, EC 1.13.11.18). Catalysed by sulfur dioxygenase: ethe1 (100561649).
1-(5'-Phosphoribosyl)-5-amino-4-imidazolecarboxamide <=> 5-Amino-4-imidazolecarboxyamide. 1-(5'-Phosphoribosyl)-5-amino-4-imidazolecarboxamide + Diphosphate <=> 5-Amino-4-imidazolecarboxyamide + 5-Phospho-alpha-D-ribose 1-diphosphate (R04378, EC 2.4.2.7). Catalysed by adenine phosphoribosyltransferase: aprt.
Hypoxanthine <=> Deoxyinosine. Deoxyinosine + Orthophosphate <=> Hypoxanthine + 2-Deoxy-D-ribose 1-phosphate (R02748, EC 2.4.2.1). Catalysed by purine-nucleoside phosphorylase: 100563682, pnp.
IMP <=> Hypoxanthine. IMP + Diphosphate <=> Hypoxanthine + 5-Phospho-alpha-D-ribose 1-diphosphate (R01132, EC 2.4.2.8). Catalysed by hypoxanthine phosphoribosyltransferase: hprt1.
IMP <=> GMP. IMP + Ammonia + NADP+ <=> GMP + NADPH + H+ (R01134, EC 1.7.1.7). Catalysed by GMP reductase: gmpr2 (100555688), gmpr (100563724).
Dimethylallyl diphosphate <=> tRNA containing 6-isopentenyladenosine. Dimethylallyl diphosphate + tRNA adenine <=> Diphosphate + tRNA containing 6-isopentenyladenosine (R01122, EC 2.5.1.75). Catalysed by tRNA dimethylallyltransferase: trit1 (100555950).
3-Methyl-2-oxobutanoic acid <=> [Dihydrolipoyllysine-residue (2-methylpropanoyl)transferase] S-(2-methylpropanoyl)dihydrolipoyllysine. 3-Methyl-2-oxobutanoic acid + Enzyme N6-(lipoyl)lysine <=> [Dihydrolipoyllysine-residue (2-methylpropanoyl)transferase] S-(2-methylpropanoyl)dihydrolipoyllysine + CO2 (R01701, EC 1.2.4.4). Catalysed by 2-oxoisovalerate dehydrogenase E1 component subunit alpha: bckdha; 2-oxoisovalerate dehydrogenase E1 component subunit beta: bckdhb.
2-Oxobutanoate <=> 2-(alpha-Hydroxypropyl)thiamine diphosphate. 2-Oxobutanoate + Thiamin diphosphate <=> 2-(alpha-Hydroxypropyl)thiamine diphosphate + CO2 (R10996, EC 1.2.4.4). Catalysed by 2-oxoisovalerate dehydrogenase E1 component subunit alpha: bckdha; 2-oxoisovalerate dehydrogenase E1 component subunit beta: bckdhb.
2-(alpha-Hydroxypropyl)thiamine diphosphate <=> Enzyme N6-(S-propyldihydrolipoyl)lysine. 2-(alpha-Hydroxypropyl)thiamine diphosphate + Enzyme N6-(lipoyl)lysine <=> Enzyme N6-(S-propyldihydrolipoyl)lysine + Thiamin diphosphate (R10997, EC 1.2.4.4). Catalysed by 2-oxoisovalerate dehydrogenase E1 component subunit alpha: bckdha; 2-oxoisovalerate dehydrogenase E1 component subunit beta: bckdhb.
(S)-3-Methyl-2-oxopentanoic acid <=> [Dihydrolipoyllysine-residue (2-methylpropanoyl)transferase] S-(2-methylbutanoyl)dihydrolipoyllysine. (S)-3-Methyl-2-oxopentanoic acid + Enzyme N6-(lipoyl)lysine <=> [Dihydrolipoyllysine-residue (2-methylpropanoyl)transferase] S-(2-methylbutanoyl)dihydrolipoyllysine + CO2 (R04225, EC 1.2.4.4). Catalysed by 2-oxoisovalerate dehydrogenase E1 component subunit alpha: bckdha; 2-oxoisovalerate dehydrogenase E1 component subunit beta: bckdhb.
(S)-2-Methylbutanoyl-CoA <=> [Dihydrolipoyllysine-residue (2-methylpropanoyl)transferase] S-(2-methylbutanoyl)dihydrolipoyllysine. (S)-2-Methylbutanoyl-CoA + Enzyme N6-(dihydrolipoyl)lysine <=> CoA + [Dihydrolipoyllysine-residue (2-methylpropanoyl)transferase] S-(2-methylbutanoyl)dihydrolipoyllysine (R03174, EC 2.3.1.168). Catalysed by 2-oxoisovalerate dehydrogenase E2 component (dihydrolipoyl transacylase): dbt.
D-Fructose <=> D-Fructose 6-phosphate. ATP + D-Fructose <=> ADP + D-Fructose 6-phosphate (R00760, EC 2.7.1.1). Catalysed by hexokinase: hk3, 100564618, hkdc1, hk1.
D-Fructose <=> D-Fructose 1-phosphate. ATP + D-Fructose <=> ADP + D-Fructose 1-phosphate (R00866, EC 2.7.1.3). Catalysed by ketohexokinase: khk (100561006).
D-Fructose 1-phosphate <=> Glycerone phosphate. D-Fructose 1-phosphate <=> Glycerone phosphate + D-Glyceraldehyde (R02568, EC 4.1.2.13). Catalysed by fructose-bisphosphate aldolase, class I: aldoa, aldob, aldoc.
alpha-D-Glucose <=> beta-D-Glucose (R01602, EC 5.1.3.3). Catalysed by aldose 1-epimerase: galm.
beta-D-Glucose <=> beta-D-Glucose 6-phosphate. ATP + beta-D-Glucose <=> ADP + beta-D-Glucose 6-phosphate (R01600, EC 2.7.1.1, 2.7.1.2). Catalysed by hexokinase: hk3, 100564618, hkdc1, hk1; glucokinase: gck.
beta-D-Glucose <=> beta-D-Glucose 6-phosphate. beta-D-Glucose + ADP <=> beta-D-Glucose 6-phosphate + AMP (R09086, EC 2.7.1.147). Catalysed by ADP-dependent glucokinase: adpgk.
alpha-D-Glucose <=> Dextrin. Dextrin + H2O <=> D-Glucose + Dextrin (R01791, EC 3.2.1.3). Catalysed by maltase-glucoamylase: si (100563205).
alpha-D-Glucose 6-phosphate <=> alpha-D-Glucose. alpha-D-Glucose 6-phosphate + H2O <=> alpha-D-Glucose + Orthophosphate (R01788, EC 3.1.3.9). Catalysed by glucose-6-phosphatase: 100552727, g6pc3 (100556520), 100557368, g6pc2 (100563129).
(Man)1 (Ser/Thr)1 <=> (GlcNAc)1 (Man)1 (Ser/Thr)1. UDP-N-acetyl-D-glucosamine + G13027 <=> UDP + G13026 (R07619, EC 2.4.1.-). Catalysed by beta-1,2-N-acetylglucosaminyltransferase: pomgnt1 (100554813).
(GlcNAc)1 (Man)1 (Ser/Thr)1 <=> (GlcNAc)2 (Man)1 (Ser/Thr)1. UDP-N-acetyl-D-glucosamine + G13026 <=> UDP + G13028 (R07621, EC 2.4.1.-). Catalysed by mannosyl alpha-1,6-glycoprotein beta-1,6-N-acetyl-glucosaminyltransferase, isozyme B: mgat5b.
CTP <=> CMP. CTP + H2O <=> CMP + Diphosphate (R00515, EC 3.6.1.9, 3.6.1.-). Catalysed by ectonucleotide pyrophosphatase/phosphodiesterase family member 1/3: enpp3, enpp1; putative bifunctional nucleoside triphosphate pyrophosphatase / methyltransferase: asmtl (100556310).
CMP <=> Cytidine. CMP + H2O <=> Cytidine + Orthophosphate (R00511, EC 3.1.3.5, 3.1.3.91). Catalysed by 5'-nucleotidase: nt5c1a, nt5c1b, nt5c, nt5c2, 100562128, nt5m; 5'-nucleotidase: nt5e; 7-methylguanosine nucleotidase: nt5c3a (100556785), nt5c3b (100557566).
Cytidine <=> Uridine. Cytidine + H2O <=> Uridine + Ammonia (R01878, EC 3.5.4.5). Catalysed by cytidine deaminase: cda (100566914).
Malonate <=> Malonyl-CoA. ATP + Malonate + CoA <=> AMP + Diphosphate + Malonyl-CoA (R12300, EC 6.2.1.76, 6.2.1.-). Catalysed by malonyl-CoA/methylmalonyl-CoA synthetase: acsf3.
Uracil <=> Pseudouridine 5'-phosphate. Uracil + D-Ribose 5-phosphate <=> Pseudouridine 5'-phosphate + H2O (R01055, EC 4.2.1.70). Catalysed by pseudouridylate synthase / pseudouridine kinase: 100556121.
CMP <=> Cytidine. ATP + Cytidine <=> ADP + CMP (R00513, EC 2.7.1.48). Catalysed by uridine kinase: uckl1 (100557561), uck2 (100559656), 100562259, uck1 (103282315).
CMP <=> Cytidine. UTP + Cytidine <=> UDP + CMP (R00516). Catalysed by uridine kinase: uckl1, uck2, 100562259, uck1.
CMP <=> Cytidine. GTP + Cytidine <=> GDP + CMP (R00517, EC 2.7.1.48). Catalysed by uridine kinase: uckl1, uck2, 100562259, uck1.
CMP <=> Cytidine. dATP + Cytidine <=> dADP + CMP (R01548). Catalysed by uridine kinase: uckl1, uck2, 100562259, uck1.
CMP <=> Cytidine. dGTP + Cytidine <=> dGDP + CMP (R02091). Catalysed by uridine kinase: uckl1, uck2, 100562259, uck1.
CMP <=> Cytidine. dCTP + Cytidine <=> dCDP + CMP (R02371). Catalysed by uridine kinase: uckl1, uck2, 100562259, uck1.
CMP <=> Cytidine. dUTP + Cytidine <=> dUDP + CMP (R02372). Catalysed by uridine kinase: uckl1, uck2, 100562259, uck1.
CTP <=> CDP. CTP + H2O <=> CDP + Orthophosphate (R00569, EC 3.6.1.5). Catalysed by apyrase: entpd1, entpd3, entpd8.
CDP <=> CMP. ATP + CMP <=> ADP + CDP (R00512, EC 2.7.4.14). Catalysed by UMP-CMP kinase: cmpk1; UMP-CMP kinase 2, mitochondrial: cmpk2.
CDP <=> CMP. CDP + H2O <=> CMP + Orthophosphate (R00514, EC 3.6.1.5). Catalysed by apyrase: entpd1, entpd3, entpd8.
dCTP <=> dCMP. dCTP + H2O <=> dCMP + Diphosphate (R01668, EC 3.6.1.12). Catalysed by dCTP diphosphatase: dctpp1 (100558769).
UTP <=> UDP. UTP + H2O <=> UDP + Orthophosphate (R00159, EC 3.6.1.5). Catalysed by apyrase: entpd1, entpd3, entpd8.
dUDP <=> dUMP. ATP + dUMP <=> ADP + dUDP (R02098, EC 2.7.4.9). Catalysed by dTMP kinase: dtymk.
dUMP <=> dCMP. dCMP + H2O <=> dUMP + Ammonia (R01663, EC 3.5.4.12). Catalysed by dCMP deaminase: dctd (100566255).
L-Lysine + Biotin <=> Biocytin. Biocytin + H2O <=> Biotin + L-Lysine (R01077, EC 3.5.1.12). Catalysed by biotinidase: btd (100556978).
D-Proline <=> 1-Pyrroline-2-carboxylate. D-Proline + Oxygen <=> 1-Pyrroline-2-carboxylate + Hydrogen peroxide (R02894, EC 1.4.3.3). Catalysed by D-amino-acid oxidase: dao.
Cadaverine <=> 5-Aminopentanal. Cadaverine + H2O + Oxygen <=> 5-Aminopentanal + Ammonia + Hydrogen peroxide (R06740, EC 1.4.3.21). Catalysed by primary-amine oxidase: 100552532, 103279214.
(S)-2,3,4,5-Tetrahydropyridine-2-carboxylate <=> L-Pipecolate. L-Pipecolate + Oxygen <=> (S)-2,3,4,5-Tetrahydropyridine-2-carboxylate + Hydrogen peroxide (R02204, EC 1.5.3.7). Catalysed by sarcosine oxidase / L-pipecolate oxidase: pipox.
D-Serine <=> Pyruvate. D-Serine <=> Pyruvate + Ammonia (R00221, EC 4.3.1.18). Catalysed by D-serine ammonia-lyase: 100555440.
L-Serine <=> Dehydroalanine. L-Serine <=> Dehydroalanine + H2O (R00590, EC 4.3.1.17). Catalysed by L-serine/L-threonine ammonia-lyase: sdsl, sds.
L-Serine <=> L-Cysteine. L-Serine + Hydrogen sulfide <=> L-Cysteine + H2O (R00891, EC 4.2.1.22). Catalysed by cystathionine beta-synthase: cbs, 100566739.
L-Serine <=> 5,10-Methylenetetrahydromethanopterin. L-Serine + 5,6,7,8-Tetrahydromethanopterin <=> 5,10-Methylenetetrahydromethanopterin + Glycine + H2O (R09099, EC 2.1.2.1). Catalysed by glycine hydroxymethyltransferase: shmt1, shmt2.
Chitin <=> N-Acetyl-D-glucosamine. Chitin + H2O <=> N-Acetyl-D-glucosamine + Chitin (R01206, EC 3.2.1.14). Catalysed by chitinase: 100557097, 100559926, 100560124, 100565373, 100565573, chia (100565766), 100565965, 103282846.
N-Acetyl-D-glucosamine <=> N-Acetyl-D-mannosamine (R01207, EC 5.1.3.8). Catalysed by N-acylglucosamine 2-epimerase: renbp (100563588).
Chitin <=> Chitobiose. Chitin + H2O <=> Chitobiose + Chitin (R02334, EC 3.2.1.14). Catalysed by chitinase: 100557097, 100559926, 100560124, 100565373, 100565573, chia, 100565965, 103282846.
Chitobiose <=> N-Acetyl-D-glucosamine. Chitobiose + H2O <=> 2 N-Acetyl-D-glucosamine (R00022, EC 3.2.1.52). Catalysed by hexosaminidase: hexb, hexa.
Uroporphyrinogen I <=> Coproporphyrinogen I. Uroporphyrinogen I <=> Coproporphyrinogen I + 4 CO2 (R04972, EC 4.1.1.37). Catalysed by uroporphyrinogen decarboxylase: urod.
Heme <=> Biliverdin. Heme + 3 [Reduced NADPH---hemoprotein reductase] + 3 Oxygen <=> Biliverdin + CO + Fe2+ + 3 [Oxidized NADPH---hemoprotein reductase] + 3 H2O (R00311, EC 1.14.14.18). Catalysed by heme oxygenase 1: hmox1 (100555210).
Heme <=> Cytochrome c. Cytochrome c <=> Apocytochrome c + Heme (R02480, EC 4.4.1.17). Catalysed by cytochrome c heme-lyase: 100566296.
Heme <=> Heme O. Heme + H2O + trans,trans-Farnesyl diphosphate <=> Heme O + Diphosphate (R07411, EC 2.5.1.141). Catalysed by heme o synthase: 100555255.
Heme O <=> Heme A. Heme O + H2O + 2 Acceptor <=> Heme A + 2 Reduced acceptor (R07412, EC 1.17.99.9). Catalysed by heme a synthase: cox15 (100563985).
L-Proline <=> Hydroxyproline. L-Proline + 2-Oxoglutarate + Oxygen <=> Hydroxyproline + Succinate + CO2 (R01252, EC 1.14.11.2). Catalysed by prolyl 4-hydroxylase: p4ha3 (100557390), p4ha1 (100565232), p4ha2 (100567447).
